modelDecompSCT_new2 (opencobra/COBRA.papers): Nucleotide interconversion
Organism: Homo sapiens
85 reactions and 87 genes.

1. Adenylate Kinase, Mitochondrial, EC 2.7.4.3
   ATP + AMP <-> 2 ADP
   Genes: AK4 or AK4 or AK2 or AK2 or AK2 or AK4

2. Adenylate Cyclase, EC 4.6.1.1
   ATP -> Diphosphate + 3,5-Cyclic Adenosine Monophosphate
   Genes: ADCY6 or ADCY10 or ADCY3 or ADCY6 or ADCY8 or ADCY2 or ADCY7 or ADCY1 or ADCY4 or ADCY9 or ADCY5

3. 3', 5'-Cyclic-Nucleotide Phosphodiesterase, EC 3.1.4.17, 3.1.4.53
   H2O + 3,5-Cyclic Adenosine Monophosphate -> H+ + AMP
   Genes: PDE3A or PDE4B or PDE8A or PDE1B or PDE7A or PDE4C or PDE7A or PDE1C or PDE4D or PDE1A or PDE3B or PDE8A or PDE10A or PDE8A or PDE3B or PDE4A or PDE2A or PDE1A or PDE8A or PDE8A or PDE7B or PDE11A or PDE8B

4. Adenosine Kinase, Mitochondrial, EC 2.7.1.20, 2.7.1.74
   ATP + Adenosine -> H+ + ADP + AMP

5. ADPglucose Diphosphatase, EC 3.6.1.13, 3.6.1.21, 3.6.1.9
   H2O + Adenosine Diphosphoglucose -> 2 H+ + AMP + D-Glucose 1-Phosphate
   Genes: NUDT5

6. ADPmannose Diphosphatase, EC 3.6.1.21
   H2O + Adenosine-5'-Diphosphate-D-Mannose -> 2 H+ + AMP + D-Mannose 1-Phosphate
   Genes: NUDT5

7. ADPribose Diphosphatase, Mitochondrial, EC 3.6.1.13
   H2O + Adenosine-5'-Diphosphate-Ribose -> 2 H+ + AMP + Alpha-D-Ribose 5-Phosphate
   Genes: NUDT9 or NUDT9 or NUDT9

8. Adenosine Monophosphate Deaminase, EC 3.5.4.17, 3.5.4.6
   H2O + H+ + AMP -> Ammonium + Inosine-5'-Monophosphate
   Genes: AMPD2 or AMPD1 or AMPD2 or AMPD3 or AMPD2

9. IMP Dehydrogenase, EC 1.1.1.205
   H2O + NAD+ + Inosine-5'-Monophosphate -> H+ + NADH + Xanthylic Acid
   Genes: IMPDH1 or IMPDH2 or IMPDH1

10. ATPcytidine 5-Phosphotransferase, EC 2.7.1.213, 2.7.1.48
   ATP + Cytidine -> H+ + ADP + Cytidine 5'-Monophosphate
   Genes: UCK2 or UCK1

11. Cytidylate Kinase (CMP, dGTP)
   Cytidine 5'-Monophosphate + Deoxyguanosine-5'-Triphosphate <-> Cytidine-5'-DIphosphate + Deoxyguanosine-5'-Diphosphate
   Genes: CMPK1

12. Cytidylate Kinase (CMP), Mitochondrial, EC 2.7.4.14, 2.7.4.25
   ATP + Cytidine 5'-Monophosphate <-> ADP + Cytidine-5'-DIphosphate
   Genes: CMPK2

13. Cytidylate Kinase (CMP) (GTP)
   GTP + Cytidine 5'-Monophosphate <-> GDP + Cytidine-5'-DIphosphate
   Genes: AK5 or AK5

14. Cytidylate Kinase (dCMP, CTP), Nuclear
   Cytidine-5'-Triphosphate + Deoxycytidylic Acid <-> Cytidine-5'-DIphosphate + Deoxycytidine-5'-Diphosphate
   Genes: CMPK1

15. Cytidylate Kinase (CMP, CTP)
   Cytidine 5'-Monophosphate + Cytidine-5'-Triphosphate <-> 2 Cytidine-5'-DIphosphate
   Genes: CMPK1

16. Cytidylate Kinase (CMP, UTP)
   Cytidine 5'-Monophosphate + Uridine-5'-TrIphosphate <-> Uridine Diphosphate + Cytidine-5'-DIphosphate
   Genes: CMPK1

17. Cytidylate Kinase (CMP, dATP)
   Deoxyadenosine Triphosphate + Cytidine 5'-Monophosphate <-> Deoxyadenosine Diphosphate + Cytidine-5'-DIphosphate
   Genes: CMPK1

18. Cytidylate Kinase (CMP, dCTP)
   Cytidine 5'-Monophosphate + Deoxycytidine-5'-Triphosphate <-> Cytidine-5'-DIphosphate + Deoxycytidine-5'-Diphosphate
   Genes: CMPK1

19. Nucleoside-Diphosphate Kinase (ATP:CDP), Mitochondrial, EC 2.7.4.6
   ATP + Cytidine-5'-DIphosphate <-> ADP + Cytidine-5'-Triphosphate
   Genes: NME4 or NME6

20. UMP Kinase (CTP)
   Cytidine-5'-Triphosphate + Uridine-5'-Monophosphate <-> Uridine Diphosphate + Cytidine-5'-DIphosphate
   Genes: CMPK1

21. Ribonucleoside-Diphosphate Reductase (CDP), EC 1.17.4.1
   Cytidine-5'-DIphosphate + Reduced Thioredoxin -> H2O + Deoxycytidine-5'-Diphosphate + Oxidized Thioredoxin
   Genes: (RRM1 and RRM2) or RRM2B

22. Cytidylate Kinase (dCMP, dGTP)
   Deoxyguanosine-5'-Triphosphate + Deoxycytidylic Acid <-> Deoxyguanosine-5'-Diphosphate + Deoxycytidine-5'-Diphosphate
   Genes: CMPK1

23. Cytidylate Kinase (dCMP, dCTP)
   Deoxycytidylic Acid + Deoxycytidine-5'-Triphosphate <-> 2 Deoxycytidine-5'-Diphosphate
   Genes: CMPK1

24. Cytidylate Kinase (dCMP, dATP)
   Deoxyadenosine Triphosphate + Deoxycytidylic Acid <-> Deoxyadenosine Diphosphate + Deoxycytidine-5'-Diphosphate
   Genes: CMPK1

25. Adenylate Kinase (D Form)
   Deoxyadenosine Monophosphate + Deoxyadenosine Triphosphate <-> 2 Deoxyadenosine Diphosphate
   Genes: AK5 or AK5

26. Deoxyguanylate Kinase (dGMP:dATP), Mitochondrial
   Deoxyadenosine Triphosphate + Dgmp <-> Deoxyadenosine Diphosphate + Deoxyguanosine-5'-Diphosphate

27. Nucleoside-Diphosphate Kinase (ATP:dADP), Mitochondrial, EC 2.7.4.6
   ATP + Deoxyadenosine Diphosphate -> ADP + Deoxyadenosine Triphosphate
   Genes: NME4 or NME6

28. Nucleoside-Diphosphate Kinase (ATP:dADP), Nuclear, EC 2.7.4.6
   ATP + Deoxyadenosine Diphosphate <-> ADP + Deoxyadenosine Triphosphate
   Genes: (NME2 and NME1) or (NME1 and NME2)

29. UMP Kinase (dATP)
   Deoxyadenosine Triphosphate + Uridine-5'-Monophosphate <-> Uridine Diphosphate + Deoxyadenosine Diphosphate
   Genes: CMPK1

30. ATP:AMP Phosphotransferase Ec:2.7.4.11
   ATP + Deoxyadenosine Monophosphate <-> ADP + Deoxyadenosine Diphosphate
   Genes: AK2 or AK1 or AK7 or AK5 or AK4 or 100507855.1

31. Cytidylate Kinase (dCMP, UTP)
   Deoxycytidylic Acid + Uridine-5'-TrIphosphate <-> Uridine Diphosphate + Deoxycytidine-5'-Diphosphate
   Genes: CMPK1

32. Cytidylate Kinase (dCMP), Nuclear, EC 2.7.4.13, 2.7.4.14, 2.7.4.25
   ATP + Deoxycytidylic Acid <-> ADP + Deoxycytidine-5'-Diphosphate
   Genes: CMPK1

33. Cytidylate Kinase (dCMP) (GTP)
   GTP + Deoxycytidylic Acid <-> GDP + Deoxycytidine-5'-Diphosphate
   Genes: AK5 or AK5

34. Nucleoside-Diphosphate Kinase (ATP:dCDP), Mitochondrial, EC 2.7.4.6
   ATP + Deoxycytidine-5'-Diphosphate -> ADP + Deoxycytidine-5'-Triphosphate
   Genes: NME4

35. Nucleoside-Diphosphate Kinase (ATP:dCDP), Nuclear, EC 2.7.4.6
   ATP + Deoxycytidine-5'-Diphosphate <-> ADP + Deoxycytidine-5'-Triphosphate
   Genes: (NME2 and NME1) or (NME1 and NME2)

36. UMP Kinase (dCTP)
   Deoxycytidine-5'-Triphosphate + Uridine-5'-Monophosphate <-> Uridine Diphosphate + Deoxycytidine-5'-Diphosphate
   Genes: CMPK1

37. Deoxycytidine Kinase, Nuclear (UTP), EC 2.7.1.74
   Uridine-5'-TrIphosphate + Deoxycytidine <-> H+ + Uridine Diphosphate + Deoxycytidylic Acid
   Genes: DCK

38. Deoxycytidine Kinase, Mitochondrial (ATP), EC 2.7.1.145, 2.7.1.213, 2.7.1.74
   ATP + Deoxycytidine <-> H+ + ADP + Deoxycytidylic Acid

39. Nucleoside-Diphosphate Kinase (ATP:UDP), Mitochondrial, EC 2.7.4.6
   ATP + Uridine Diphosphate <-> ADP + Uridine-5'-TrIphosphate
   Genes: NME4

40. UMP Kinase (UTP)
   Uridine-5'-TrIphosphate + Uridine-5'-Monophosphate <-> 2 Uridine Diphosphate
   Genes: CMPK1

41. UMP Kinase (GTP)
   GTP + Uridine-5'-Monophosphate <-> Uridine Diphosphate + GDP
   Genes: CMPK1

42. Adentylate Kinase (GTP), EC 2.7.4.10, 2.7.4.4
   AMP + GTP <-> ADP + GDP
   Genes: AK5 or AK5

43. Guanylate Kinase (GMP:ATP), Mitochondrial, EC 2.7.4.8
   ATP + Guanosine-5'-Monophosphate <-> ADP + GDP
   Genes: GUK1

44. Nucleoside-Diphosphate Kinase (ATP:GDP), Mitochondrial, EC 2.7.4.6
   ATP + GDP <-> ADP + GTP
   Genes: NME4 or NME6

45. Guanylate Cyclase, EC 4.6.1.1, 4.6.1.2
   GTP -> 3,5-Cyclic Guanosine Monophosphate + Diphosphate
   Genes: (GUCY1A2 and GUCY1B1) or NPR2 or (GUCY1A1 and GUCY1B2) or GUCY2F or NPR2 or GUCY2C or NPR1 or (GUCY1A2 and GUCY1B2) or GUCY2D or (GUCY1A1 and GUCY1B1)

46. 3', 5'-Cyclic-Nucleotide Phosphodiesterase, EC 3.1.4.17, 3.1.4.35
   H2O + 3,5-Cyclic Guanosine Monophosphate -> H+ + Guanosine-5'-Monophosphate
   Genes: (PDE3A) or (PDE6C) or (PDE9A) or (PDE11A) or (PDE9A) or (PDE1A) or (PDE9A) or (PDE9A) or (PDE5A) or (PDE10A) or (PDE9A) or (PDE6A and PDE6B and PDE6H) or (PDE3B) or (PDE9A) or (PDE9A) or (PDE1C) or (PDE1A) or (PDE2A) or (PDE9A) or (PDE1B) or (PDE9A) or (PDE9A) or (PDE9A) or (PDE5A) or (PDE9A) or (PDE9A) or (PDE9A) or (PDE9A) or (PDE3B) or (PDE5A) or (PDE9A) or (PDE6A and PDE6C and PDE6B and PDE6D and PDE6G) or (PDE9A)

47. GMP Reductase, EC 1.7.1.7
   2 H+ + NADPH + Guanosine-5'-Monophosphate -> Ammonium + NADP+ + Inosine-5'-Monophosphate
   Genes: GMPR or GMPR2 or GMPR2 or GMPR2

48. 2-Deoxyadenosine 5-Diphosphate:Oxidized-Thioredoxin 2-Oxidoreductase
   H2O + Deoxyguanosine-5'-Triphosphate + Oxidized Thioredoxin <-> GTP + Reduced Thioredoxin
   Genes: RRM2B and RRM1 and RRM2

49. 2-Deoxyadenosine 5-Diphosphate:Oxidized-Thioredoxin 2-Oxidoreductase
   H2O + Deoxycytidine-5'-Triphosphate + Oxidized Thioredoxin <-> Cytidine-5'-Triphosphate + Reduced Thioredoxin
   Genes: RRM2B and RRM1 and RRM2

50. 2-Deoxyadenosine 5-Diphosphate:Oxidized-Thioredoxin 2-Oxidoreductase
   H2O + Deoxyuridine-5'-Triphosphate + Oxidized Thioredoxin <-> Uridine-5'-TrIphosphate + Reduced Thioredoxin
   Genes: RRM2B and RRM1 and RRM2

51. Ribonucleoside-Diphosphate Reductase (ADP), EC 1.17.4.1
   ADP + Reduced Thioredoxin -> H2O + Deoxyadenosine Diphosphate + Oxidized Thioredoxin
   Genes: (RRM1 and RRM2) or RRM2B

52. Thioredoxin Reductase (NADPH), EC 1.6.4.5, 1.8.1.9
   H+ + NADPH + Oxidized Thioredoxin -> NADP+ + Reduced Thioredoxin
   Genes: TXNRD1 or TXNRD1 or TXNRD1 or TXNRD1

53. Ribonucleoside-Diphosphate Reductase (GDP), EC 1.17.4.1
   GDP + Reduced Thioredoxin -> H2O + Deoxyguanosine-5'-Diphosphate + Oxidized Thioredoxin
   Genes: (RRM1 and RRM2) or RRM2B

54. Nucleoside-Diphosphate Kinase (ATP:dGDP), Mitochondrial, EC 2.7.4.6
   ATP + Deoxyguanosine-5'-Diphosphate -> ADP + Deoxyguanosine-5'-Triphosphate
   Genes: NME4 or NME6

55. Nucleoside-Diphosphate Kinase (ATP:dGDP), Nuclear, EC 2.7.4.6
   ATP + Deoxyguanosine-5'-Diphosphate <-> ADP + Deoxyguanosine-5'-Triphosphate
   Genes: (NME2 and NME1) or (NME1 and NME2)

56. UMP Kinase (dGTP)
   Deoxyguanosine-5'-Triphosphate + Uridine-5'-Monophosphate <-> Uridine Diphosphate + Deoxyguanosine-5'-Diphosphate
   Genes: CMPK1

57. Deoxyguanylate Kinase (dGMP:ATP), EC 2.7.4.12, 2.7.4.13, 2.7.4.8
   ATP + Dgmp <-> ADP + Deoxyguanosine-5'-Diphosphate
   Genes: GUK1

58. UMP Kinase (Mitochondrial, ATP), EC 2.7.4.14, 2.7.4.22, 2.7.4.4
   ATP + Uridine-5'-Monophosphate <-> ADP + Uridine Diphosphate

59. Ribonucleoside-Diphosphate Reductase (UDP), EC 1.17.4.1
   Uridine Diphosphate + Reduced Thioredoxin -> H2O + Deoxyuridine-5'-Diphosphate + Oxidized Thioredoxin
   Genes: (RRM1 and RRM2) or RRM2B

60. Nucleoside-Diphosphate Kinase (ATP:dUDP), Mitochondrial, EC 2.7.4.6
   ATP + Deoxyuridine-5'-Diphosphate <-> ADP + Deoxyuridine-5'-Triphosphate
   Genes: NME4 or NME6

61. DUTP Diphosphatase, EC 3.6.1.-, 3.6.1.23, 3.6.1.9
   H2O + Deoxyuridine-5'-Triphosphate -> H+ + Diphosphate + Deoxyuridine-5'-Monophosphate
   Genes: DUT or ITPA

62. Uridylate Kinase (dUMP), Mitochondrial, EC 2.7.4.13, 2.7.4.4, 2.7.4.9
   ATP + Deoxyuridine-5'-Monophosphate <-> ADP + Deoxyuridine-5'-Diphosphate
   Genes: DTYMK

63. DUTP:Cytidine 5-Phosphotransferase
   Cytidine + Deoxyuridine-5'-Triphosphate <-> H+ + Cytidine 5'-Monophosphate + Deoxyuridine-5'-Diphosphate
   Genes: UCK1 or UCK2

64. DUTP:Uridine 5-Phosphotransferase
   Uridine + Deoxyuridine-5'-Triphosphate <-> H+ + Deoxyuridine-5'-Diphosphate + Uridine-5'-Monophosphate
   Genes: UCK1 or UCK2 or UCKL1

65. Thymidylate Synthase, EC 2.1.1.45
   5,10-Methylenetetrahydrofolate + Deoxyuridine-5'-Monophosphate -> 7,8-Dihydrofolate + Deoxythymidine-5'-Phosphate
   Genes: TYMS

66. 2-Deoxyadenosine 5-Diphosphate:Oxidized-Thioredoxin 2-Oxidoreductase
   H2O + Deoxyadenosine Triphosphate + Oxidized Thioredoxin -> ATP + Reduced Thioredoxin
   Genes: RRM2B and RRM1 and RRM2

67. Deoxyadenosine Deaminase, EC 3.5.4.4
   H2O + H+ + 2-Deoxyadenosine -> Ammonium + Deoxyinosine
   Genes: ADA

68. Deoxyadenosine Kinase, EC 2.7.1.145, 2.7.1.74, 2.7.1.76
   ATP + 2-Deoxyadenosine -> H+ + ADP + Deoxyadenosine Monophosphate

69. Deoxyguanosine Kinase, EC 2.7.1.113, 2.7.1.145, 2.7.1.74
   ATP + Deoxyguanosine -> H+ + ADP + Dgmp
   Genes: DGUOK or DGUOK or DGUOK or DGUOK or DGUOK

70. Deoxyuridine Kinase (ATP:Deoxyuridine), EC 2.7.1.145, 2.7.1.21
   ATP + Deoxyuridine -> H+ + ADP + Deoxyuridine-5'-Monophosphate
   Genes: TK1 or TK2

71. Guanosine Kinase, Mitochondrial, EC 2.7.1.73
   ATP + Guanosine -> H+ + ADP + Guanosine-5'-Monophosphate

72. Insosine Kinase, Mitochondrial, EC 2.7.1.73
   ATP + Inosine -> H+ + ADP + Inosine-5'-Monophosphate

73. Nucleoside-Diphosphate Kinase (ATP:dTDP), Mitochondrial, EC 2.7.4.6
   ATP + Deoxythymidine-5'-Diphosphate -> ADP + Deoxythymidine-5'-Triphosphate
   Genes: NME4

74. Nucleoside-Diphosphate Kinase (ATP:dTDP), Nuclear, EC 2.7.4.6
   ATP + Deoxythymidine-5'-Diphosphate <-> ADP + Deoxythymidine-5'-Triphosphate
   Genes: (NME2 and NME1) or (NME1 and NME2)

75. Nucleoside-Diphosphate Kinase (ATP:IDP), Mitochondrial, EC 2.7.4.6
   ATP + Inosine-5'-Diphosphate <-> ADP + Iinosine-5'-Triphosphate
   Genes: NME4

76. Nucleoside Triphosphate Pyrophosphorylase (ITP), EC 3.6.1.-, 3.6.1.8, 3.6.1.9
   H2O + Iinosine-5'-Triphosphate -> H+ + Diphosphate + Inosine-5'-Monophosphate
   Genes: ITPA or ITPA

77. Nucleoside Triphosphate Pyrophosphorylase (dITP), EC 3.6.1.-, 3.6.1.66
   H2O + Deoxyinosine-5'-Triphosphate -> H+ + Diphosphate + 2-Deoxyinosine 5-Phosphate
   Genes: ITPA or ITPA

78. 5'-Nucleotidase (DIMP)
   H2O + 2-Deoxyinosine 5-Phosphate -> Orthophosphate + Deoxyinosine
   Genes: NT5C or PHEX

79. Nucleoside Triphosphate Pyrophosphorylase (XTP), EC 3.6.1.-, 3.6.1.66
   H2O + Xanthosine 5'-Triphosphate -> H+ + Diphosphate + Xanthylic Acid
   Genes: ITPA or ITPA

80. Xanthine:NAD+ Oxidoreductase
   H2O + NAD+ + Hypoxanthine <-> H+ + NADH + Xanthine
   Genes: XDH

81. Purine-Nucleoside Phosphorylase (Xanthosine), EC 2.4.2.-, 2.4.2.1
   Orthophosphate + Xanthosine <-> Xanthine + Alpha-D-Ribose 1-Phosphate
   Genes: PNP

82. Purine-Nucleoside Phosphorylase (Adenosine), EC 2.4.2.1
   Orthophosphate + Adenosine <-> Adenine + Alpha-D-Ribose 1-Phosphate
   Genes: PNP

83. Guanosine Aminohydrolase, EC 3.5.4.15
   H2O + H+ + Guanosine <-> Ammonium + Xanthosine

84. 3', 5'-Bisphosphate Nucleotidase, EC 3.1.3.7, 3.1.3.97
   H2O + Adenosine 3,5-Bismonophosphate -> Orthophosphate + AMP
   Genes: BPNT1

85. Deoxyuridine Phosphorylase, EC 2.4.2.1, 2.4.2.2, 2.4.2.3
   Orthophosphate + Deoxyuridine <-> 2-Deoxy-D-Ribose 1-Phosphate + Uracil
   Genes: PNP or UPP2